akk_GCF_018847015.1 (Zhangjyfree/fast-mic-manuscript): pyrimidine deoxyribonucleotides biosynthesis from CTP
Organism: an organism or community that the file does not name
9 reactions and 5 genes.

1. ATP phosphohydrolase (protein-secreting) (rxn00062_c0), EC 7.1.2.2
   H2O + ATP → Phosphate + H+ + ADP  (cytosol)
   Genes: NZ_CP072018_1_1353

2. ATP:5-hydroxymethyldeoxycytidylate phosphotransferase (rxn00108_c0), EC 2.7.4.12, 2.7.4.13, 2.7.4.9
   ADP + 2'-Deoxy-5-hydroxymethylcytidine-5'-diphosphate ⇌ H+ + ATP + 5-Hydroxymethyldeoxycytidylate  (cytosol)
   Genes: NZ_CP072018_1_2260

3. dCDP nucleotidohydrolase (rxn01221_c0), EC 3.6.1.9, 3.6.1.12, 3.6.1.65
   H2O + dCDP → Phosphate + 2 H+ + dCMP  (cytosol)
   Genes: NZ_CP072018_1_657 or NZ_CP072018_1_677

4. ATP:(d)GMP phosphotransferase (rxn01509_c0), EC 2.7.4.12, 2.7.4.13, 2.7.4.9
   H+ + ATP + dGMP ⇌ ADP + dGDP  (cytosol)
   Genes: NZ_CP072018_1_2260

5. ATP:dUMP phosphotransferase (rxn01517_c0), EC 2.7.4.12, 2.7.4.13, 2.7.4.9
   H+ + ATP + dUMP ⇌ ADP + dUDP  (cytosol)
   Genes: NZ_CP072018_1_2260

6. 5,10-Methylenetetrahydrofolate:dUMP C-methyltransferase (rxn01520_c0), EC 2.1.1.45
   5-10-Methylenetetrahydrofolate + dUMP → Dihydrofolate + dTMP  (cytosol)
   Genes: NZ_CP072018_1_1983

7. ATP:dTMP phosphotransferase (rxn01513_c0), EC 2.7.4.12, 2.7.4.13, 2.7.4.9
   H+ + ATP + dTMP ⇌ ADP + dTDP  (cytosol)
   Genes: NZ_CP072018_1_2260

8. TMDSf (rxn11007_c0), EC 2.1.1.45
   5-10-Methylenetetrahydrofolate + dUMP + FMNH2 ⇌ H+ + FMN + Tetrahydrofolate + dTMP  (cytosol)
   Genes: NZ_CP072018_1_1983

9. ATP:deoxynucleoside-phosphate phosphotransferase (rxn06630_c0), EC 2.7.4.12, 2.7.4.13, 2.7.4.9
   ATP + Deoxynucleoside phosphate ⇌ ADP + Deoxynucleoside diphosphate  (cytosol)
   Genes: NZ_CP072018_1_2260

Genes: NZ_CP072018_1_1353, NZ_CP072018_1_2260, NZ_CP072018_1_657, NZ_CP072018_1_677, NZ_CP072018_1_1983